Glycine, serine and threonine metabolism - Legionella pneumophila subsp. pneumophila Thunder Bay
KEGG pathway lpm00260
Organism: Legionella pneumophila subsp. pneumophila Thunder Bay (Prokaryotes > Bacteria > other Gammaproteobacteria > Legionella)
Genes are placed on KEGG's reference pathway by orthology. The organism may not use every step.
Class: Metabolism > Amino acid metabolism

Serine is derived from 3-phospho-D-glycerate, an intermediate of glycolysis, and glycine is derived from serine. Threonine is an essential amino acid, which animals cannot synthesize. In bacteria and plants, threonine is derived from aspartate.

Glycine cleavage system (module M00621, complete in this genome):
(1) Glycine + Lipoylprotein <=> [Protein]-S8-aminomethyldihydrolipoyllysine + CO2 (R03425, EC 1.4.4.2). Catalysed by glycine cleavage system P protein (glycine dehydrogenase) subunit 1: gcsA (LP6_0120); glycine cleavage system P protein (glycine dehydrogenase) subunit 2: gvcPB (LP6_0118).
(2) [Protein]-S8-aminomethyldihydrolipoyllysine + Tetrahydrofolate <=> Dihydrolipoylprotein + 5,10-Methylenetetrahydrofolate + Ammonia (R04125, EC 2.1.2.10). Catalysed by glycine cleavage system T protein (aminomethyltransferase): gcvT (LP6_0122).
(3) Dihydrolipoylprotein => Lipoylprotein. Dihydrolipoylprotein + NAD+ <=> Lipoylprotein + NADH + H+ (R03815, EC 1.8.1.4). Catalysed by dihydrolipoyl dehydrogenase: lpdA (LP6_1481).
(4) From the substrate of step 2: Glycine + Tetrahydrofolate => Ammonia + 5,10-Methylenetetrahydrofolate. Glycine + Tetrahydrofolate + NAD+ <=> 5,10-Methylenetetrahydrofolate + Ammonia + CO2 + NADH + H+ (R01221, EC 1.4.1.27). Catalysed by glycine cleavage system P protein (glycine dehydrogenase) subunit 1: gcsA; glycine cleavage system P protein (glycine dehydrogenase) subunit 2: gvcPB; dihydrolipoyl dehydrogenase: lpdA; glycine cleavage system T protein (aminomethyltransferase): gcvT; glycine cleavage system H protein: gcvH (LP6_0121).

Threonine biosynthesis, aspartate => homoserine => threonine (module M00018, partly present):
(1) L-Aspartate => 4-Phospho-L-aspartate. ATP + L-Aspartate <=> ADP + 4-Phospho-L-aspartate (R00480, EC 2.7.2.4). Catalysed by bifunctional diaminopimelate decarboxylase / aspartate kinase: lysC (LP6_1789).
(2) 4-Phospho-L-aspartate => L-Aspartate 4-semialdehyde. L-Aspartate 4-semialdehyde + Orthophosphate + NADP+ <=> 4-Phospho-L-aspartate + NADPH + H+ (R02291, EC 1.2.1.11). Catalysed by aspartate-semialdehyde dehydrogenase: asd (LP6_2329).
(3) L-Aspartate 4-semialdehyde <=> L-Homoserine. Reaction R01773 or R01775. No gene is listed for this step.
(4) L-Homoserine => O-Phospho-L-homoserine. Reaction R01771. No gene is listed for this step.
(5) O-Phospho-L-homoserine => L-Threonine. O-Phospho-L-homoserine + H2O <=> L-Threonine + Orthophosphate (R01466, EC 4.2.3.1). Catalysed by threonine synthase: thrC (LP6_1621).

Further reactions:
Glycine <=> L-Serine. 5,10-Methylenetetrahydrofolate + Glycine + H2O <=> Tetrahydrofolate + L-Serine (R00945, EC 2.1.2.1). Catalysed by glycine hydroxymethyltransferase: glyA (LP6_0707).
L-Serine => Pyruvate. L-Serine <=> Pyruvate + Ammonia (R00220, EC 4.3.1.17). Catalysed by L-serine dehydratase: sdhL (LP6_2208).
3-Phosphonooxypyruvate <=> O-Phospho-L-serine. O-Phospho-L-serine + 2-Oxoglutarate <=> 3-Phosphonooxypyruvate + L-Glutamate (R04173, EC 2.6.1.52). Catalysed by phosphoserine aminotransferase: serC (LP6_1399).
Betaine aldehyde => Betaine. Betaine aldehyde + NAD+ + H2O <=> Betaine + NADH + 2 H+ (R02565, EC 1.2.1.8). Catalysed by betaine-aldehyde dehydrogenase: gbsA (LP6_0239).
Betaine aldehyde => Betaine. Betaine aldehyde + NADP+ + H2O <=> Betaine + NADPH + 2 H+ (R02566, EC 1.2.1.8). Catalysed by betaine-aldehyde dehydrogenase: gbsA.
Glycine <=> L-2-Amino-3-oxobutanoic acid. Acetyl-CoA + Glycine <=> CoA + L-2-Amino-3-oxobutanoic acid (R00371, EC 2.3.1.29). Catalysed by glycine C-acetyltransferase: kbl (LP6_0684).
Aminoacetone => Methylglyoxal. Aminoacetone + H2O + Oxygen <=> Methylglyoxal + Ammonia + Hydrogen peroxide (R02529, EC 1.4.3.21). Catalysed by primary-amine oxidase: tynA (LP6_2945).
L-Allothreonine => L-2-Amino-3-oxobutanoic acid. L-Allothreonine + NADP+ <=> L-2-Amino-3-oxobutanoic acid + NADPH + H+ (R10851, EC 1.1.1.381). Catalysed by 3-hydroxy acid dehydrogenase / malonic semialdehyde reductase: ydfG (LP6_0288).
L-Threonine => L-2-Amino-3-oxobutanoic acid. L-Threonine + NAD+ <=> L-2-Amino-3-oxobutanoic acid + NADH + H+ (R01465, EC 1.1.1.103). Catalysed by threonine 3-dehydrogenase: tdh (LP6_0685).
L-Serine => Phosphatidylserine. CDP-diacylglycerol + L-Serine <=> CMP + Phosphatidylserine (R01800, EC 2.7.8.8). Catalysed by CDP-diacylglycerol---serine O-phosphatidyltransferase: pssA (LP6_0465).
L-Serine => L-Tryptophan. L-Serine + Indoleglycerol phosphate <=> L-Tryptophan + D-Glyceraldehyde 3-phosphate + H2O (R02722, EC 4.2.1.20). Catalysed by tryptophan synthase alpha chain: trpA (LP6_1290); tryptophan synthase beta chain: LP6_1289.
2-Phospho-D-glycerate <=> 3-Phospho-D-glycerate (R01518, EC 5.4.2.12). Catalysed by 2,3-bisphosphoglycerate-independent phosphoglycerate mutase: pgm (LP6_0492).

Modules complete in this genome:
Glycine cleavage system (M00621)
